Metabolic pathways - Pseudodesulfovibrio portus (part 6 of 6)
KEGG pathway ppor01100
Organism: Pseudodesulfovibrio portus (Prokaryotes > Bacteria > Thermodesulfobacteriota > Pseudodesulfovibrio)
The steps and any description are KEGG's general ones. This genome's genes are matched to them by orthology.

Further reactions
- UDP-N-acetylmuramoyl-L-alanyl-gamma-D-glutamyl-meso-2,6-diaminopimelate <=> UDP-N-acetylmuramoyl-L-alanyl-D-glutamyl-6-carboxy-L-lysyl-D-alanyl-D-alanine. ATP + UDP-N-acetylmuramoyl-L-alanyl-gamma-D-glutamyl-meso-2,6-diaminopimelate + D-Alanyl-D-alanine <=> ADP + Orthophosphate + UDP-N-acetylmuramoyl-L-alanyl-D-glutamyl-6-carboxy-L-lysyl-D-alanyl-D-alanine (R04617, EC 6.3.2.10). Catalysed by UDP-N-acetylmuramoyl-tripeptide--D-alanyl-D-alanine ligase: murF (JCM14722_12390).
- UDP-N-acetylmuramoyl-L-alanyl-D-glutamyl-6-carboxy-L-lysyl-D-alanyl-D-alanine <=> Undecaprenyl-diphospho-N-acetylmuramoyl-L-alanyl-D-glutamyl-meso-2,6-diaminopimeloyl-D-alanyl-D-alanine. UDP-N-acetylmuramoyl-L-alanyl-D-glutamyl-6-carboxy-L-lysyl-D-alanyl-D-alanine + di-trans,poly-cis-Undecaprenyl phosphate <=> UMP + Undecaprenyl-diphospho-N-acetylmuramoyl-L-alanyl-D-glutamyl-meso-2,6-diaminopimeloyl-D-alanyl-D-alanine (R05630, EC 2.7.8.13). Catalysed by phospho-N-acetylmuramoyl-pentapeptide-transferase: mraY (JCM14722_12400).
- Undecaprenyl-diphospho-N-acetylmuramoyl-L-alanyl-D-glutamyl-meso-2,6-diaminopimeloyl-D-alanyl-D-alanine <=> Undecaprenyl-diphospho-N-acetylmuramoyl-(N-acetylglucosamine)-L-alanyl-D-glutamyl-meso-2,6-diaminopimeloyl-D-alanyl-D-alanine. Undecaprenyl-diphospho-N-acetylmuramoyl-L-alanyl-D-glutamyl-meso-2,6-diaminopimeloyl-D-alanyl-D-alanine + UDP-N-acetyl-alpha-D-glucosamine <=> Undecaprenyl-diphospho-N-acetylmuramoyl-(N-acetylglucosamine)-L-alanyl-D-glutamyl-meso-2,6-diaminopimeloyl-D-alanyl-D-alanine + UDP (R05032, EC 2.4.1.227). Catalysed by UDP-N-acetylglucosamine--N-acetylmuramyl-(pentapeptide) pyrophosphoryl-undecaprenol N-acetylglucosamine transferase: murG (JCM14722_12430).
- UDP-glucose <=> D-Glucose 1-phosphate. UDP-glucose + H2O <=> UMP + D-Glucose 1-phosphate (R00287, EC 3.6.1.9). Catalysed by nucleoside triphosphate diphosphatase: mazG.
- UDP-glucose <=> alpha,alpha'-Trehalose 6-phosphate. UDP-glucose + alpha-D-Glucose 6-phosphate <=> UDP + alpha,alpha'-Trehalose 6-phosphate (R02737, EC 2.4.1.15). Catalysed by trehalose 6-phosphate synthase: JCM14722_23370.
- Phenylacetyl-CoA <=> Phenylacetic acid. Phenylacetyl-CoA + H2O <=> Phenylacetic acid + CoA (R09840, EC 3.1.2.-). Catalysed by acyl-CoA thioesterase: paaI (JCM14722_08570).
- 3-Hydroxyanthranilate <=> Cinnavalininate. 2 3-Hydroxyanthranilate + 4 Oxygen <=> Cinnavalininate + 2 Superoxide + 2 Hydrogen peroxide + 2 H+ (R02670, EC 1.11.1.21). Catalysed by catalase-peroxidase: katG.
- Nicotinate D-ribonucleotide <=> Deamino-NAD+. Deamino-NAD+ + H2O <=> AMP + Nicotinate D-ribonucleotide (R03004, EC 3.6.1.9). Catalysed by nucleoside triphosphate diphosphatase: mazG.
- Nicotinate D-ribonucleotide <=> Nicotinate D-ribonucleoside. Nicotinate D-ribonucleotide + H2O <=> Nicotinate D-ribonucleoside + Orthophosphate (R03346, EC 3.1.3.5). Catalysed by 5'/3'-nucleotidase: surE.
- Nicotinate D-ribonucleoside <=> Nicotinate. Nicotinate D-ribonucleoside + Orthophosphate <=> Nicotinate + alpha-D-Ribose 1-phosphate + H+ (R02295, EC 2.4.2.1). Catalysed by purine-nucleoside phosphorylase: deoD.
- NAD+ <=> NADP+. ATP + NAD+ <=> ADP + NADP+ (R00104, EC 2.7.1.23). Catalysed by NAD+ kinase: nadK_1 (JCM14722_08940), nadK_2 (JCM14722_09030), nadK_3 (JCM14722_29650).
- NAD+ <=> Nicotinamide. NAD+ + Histone N6-acetyl-L-lysine + H2O <=> Nicotinamide + Histone-L-lysine + O-Acetyl-ADP-ribose + H+ (R10633, EC 2.3.1.286). Catalysed by NAD-dependent protein deacetylase/lipoamidase: JCM14722_16210, JCM14722_26910.
- NAD+ <=> Nicotinamide. NAD+ + Protein N6-acetyl-L-lysine + H2O <=> Nicotinamide + Protein lysine + O-Acetyl-ADP-ribose + H+ (R10634, EC 2.3.1.286). Catalysed by NAD-dependent protein deacetylase/lipoamidase: JCM14722_16210, JCM14722_26910.
- dGDP <=> dGTP. dGTP + Pyruvate <=> dGDP + Phosphoenolpyruvate (R01858, EC 2.7.1.40). Catalysed by pyruvate kinase: pyk.
- dGDP <=> dGMP. ATP + dGMP <=> ADP + dGDP (R02090, EC 2.7.4.8). Catalysed by guanylate kinase: gmk.
- dCDP <=> dCMP. ATP + dCMP <=> ADP + dCDP (R01665, EC 2.7.4.25). Catalysed by CMP/dCMP kinase: cmk.
- L-Alanine <=> Pyruvate. L-Alanine + NAD+ + H2O <=> Pyruvate + Ammonia + NADH + H+ (R00396, EC 1.4.1.1). Catalysed by alanine dehydrogenase: JCM14722_15090.
- L-Alanine <=> D-Alanine (R00401, EC 5.1.1.1). Catalysed by alanine racemase: alr (JCM14722_13530).
- Formylmethanofuran <=> Formate. Formylmethanofuran + H2O <=> Formate + Methanofuran (R08060, EC 1.2.7.12). Catalysed by formylmethanofuran dehydrogenase subunit E: JCM14722_10420, JCM14722_14910.
- Formate <=> CO2. Formate + NAD+ <=> H+ + CO2 + NADH (R00519, EC 1.17.1.9). Catalysed by formate dehydrogenase major subunit: fdnG-3 (JCM14722_10400), fdnG-1 (JCM14722_25330); formate dehydrogenase iron-sulfur subunit: JCM14722_10390, JCM14722_11480, JCM14722_25320; formate dehydrogenase subunit gamma: JCM14722_20900.
- Formate <=> CO2. Formate + Coenzyme F420 <=> CO2 + Reduced coenzyme F420 (R10797, EC 1.17.98.3). Catalysed by formate dehydrogenase (coenzyme F420) beta subunit: JCM14722_30760.
- L-Arginine <=> D-Arginine (R00567, EC 5.1.1.10). Catalysed by amino-acid racemase: JCM14722_07880.
- Indole <=> L-Tryptophan. L-Serine + Indole <=> L-Tryptophan + H2O (R00674, EC 4.2.1.20). Catalysed by tryptophan synthase alpha chain: trpA; tryptophan synthase beta chain: trpB-2; tryptophan synthase beta chain: trpB2.
- 2-Dehydro-3-deoxy-D-gluconate <=> (4S)-4,6-Dihydroxy-2,5-dioxohexanoate. 2-Dehydro-3-deoxy-D-gluconate + NAD+ <=> (4S)-4,6-Dihydroxy-2,5-dioxohexanoate + NADH + H+ (R01542, EC 1.1.1.127). Catalysed by 2-dehydro-3-deoxy-D-gluconate 5-dehydrogenase: JCM14722_25580.
- O-Phospho-L-serine <=> L-Cysteine. O-Phospho-L-serine + Hydrogen sulfide <=> L-Cysteine + Orthophosphate (R07274, EC 2.5.1.47). Catalysed by cysteine synthase: cysK.
- Thymine <=> Thymidine. Thymidine + Orthophosphate <=> Thymine + 2-Deoxy-D-ribose 1-phosphate (R01570, EC 2.4.2.2, 2.4.2.4). Catalysed by thymidine phosphorylase: deoA (JCM14722_19030); purine/pyrimidine-nucleoside phosphorylase: JCM14722_24120.
- dTTP <=> dTMP. dTTP + H2O <=> dTMP + Diphosphate (R11323, EC 3.6.1.9, 3.6.1.-). Catalysed by nucleoside triphosphate diphosphatase: mazG; nucleoside triphosphate pyrophosphatase: JCM14722_03520.
- Thymidine <=> dTMP. dTMP + H2O <=> Thymidine + Orthophosphate (R01569, EC 3.1.3.5). Catalysed by 5'/3'-nucleotidase: surE.
- Starch <=> Dextrin. Starch <=> Dextrin + Maltose (R02112, EC 3.2.1.1). Catalysed by alpha-amylase: JCM14722_30370.
- Maltodextrin <=> Maltose. Maltodextrin + H2O <=> Maltose (R11262, EC 3.2.1.1). Catalysed by alpha-amylase: JCM14722_30370.
- S-Adenosyl-L-homocysteine <=> S-Inosyl-L-homocysteine. S-Adenosyl-L-homocysteine + H2O <=> S-Inosyl-L-homocysteine + Ammonia (R00193, EC 3.5.4.28). Catalysed by 5-methylthioadenosine/S-adenosylhomocysteine deaminase: mtaD.
- Reduced FMN <=> Prenylated FMNH2. Dimethylallyl phosphate + Reduced FMN <=> Prenylated FMNH2 + Orthophosphate (R11225, EC 2.5.1.129). Catalysed by flavin prenyltransferase: ubiX.
- Propanoate <=> Propanoyl-CoA. ATP + Propanoate + CoA <=> ADP + Orthophosphate + Propanoyl-CoA (R00920, EC 6.2.1.13). Catalysed by acetate---CoA ligase (ADP-forming): JCM14722_21880, JCM14722_25960.
- Propanoate <=> Propanoyl-CoA. ATP + Propanoate + CoA <=> AMP + Diphosphate + Propanoyl-CoA (R00925, EC 6.2.1.1). Catalysed by acetyl-CoA synthetase: acsA, acs, JCM14722_21490.
- Propanoate <=> Propanoyl phosphate. ATP + Propanoate <=> ADP + Propanoyl phosphate (R01353, EC 2.7.2.1). Catalysed by acetate kinase: ackA_1, ackA_2.
- D-Tagatose 6-phosphate <=> D-Tagatose 1,6-bisphosphate. D-Tagatose 6-phosphate + ATP <=> D-Tagatose 1,6-bisphosphate + ADP (R03236, EC 2.7.1.11). Catalysed by 6-phosphofructokinase 1: pfkA_1, pfkA_2.
- D-Tagatose 6-phosphate <=> D-Tagatose 1,6-bisphosphate. CTP + D-Tagatose 6-phosphate <=> CDP + D-Tagatose 1,6-bisphosphate (R03237, EC 2.7.1.11). Catalysed by 6-phosphofructokinase 1: pfkA_1, pfkA_2.
- D-Tagatose 6-phosphate <=> D-Tagatose 1,6-bisphosphate. UTP + D-Tagatose 6-phosphate <=> UDP + D-Tagatose 1,6-bisphosphate (R03238, EC 2.7.1.11). Catalysed by 6-phosphofructokinase 1: pfkA_1, pfkA_2.
- D-Tagatose 6-phosphate <=> D-Tagatose 1,6-bisphosphate. ITP + D-Tagatose 6-phosphate <=> IDP + D-Tagatose 1,6-bisphosphate (R03239, EC 2.7.1.11). Catalysed by 6-phosphofructokinase 1: pfkA_1, pfkA_2.
- myo-Inositol 4-phosphate <=> myo-Inositol. myo-Inositol 4-phosphate + H2O <=> myo-Inositol + Orthophosphate (R01186, EC 3.1.3.25). Catalysed by myo-inositol-1(or 4)-monophosphatase: suhB.
- Carboxyspermidine <=> Spermidine. Carboxyspermidine <=> Spermidine + CO2 (R09081, EC 4.1.1.96). Catalysed by carboxynorspermidine decarboxylase: nspC.
- Agmatine <=> N1-[(S)-3-amino-3-carboxypropyl]agmatine. N1-[(S)-3-amino-3-carboxypropyl]agmatine + NADP+ + H2O <=> Agmatine + L-Aspartate 4-semialdehyde + NADPH + H+ (R13291, EC 1.5.1.55). Catalysed by carboxyaminopropylagmatine dehydrogenase: lys1 (JCM14722_30440).
- N1-[(S)-3-amino-3-carboxypropyl]agmatine <=> N1-(3-Aminopropyl)agmatine. N1-[(S)-3-amino-3-carboxypropyl]agmatine <=> N1-(3-Aminopropyl)agmatine + CO2 (R13284, EC 4.1.1.127). Catalysed by carboxyaminopropylagmatine decarboxylase: nspC.
- 3,4-Dihydroxymandelaldehyde <=> 3,4-Dihydroxyphenylethyleneglycol. 3,4-Dihydroxyphenylethyleneglycol + NAD+ <=> 3,4-Dihydroxymandelaldehyde + NADH + H+ (R04880, EC 1.1.1.1). Catalysed by alcohol dehydrogenase: JCM14722_03920, JCM14722_31250; alcohol dehydrogenase: JCM14722_31280.
- N-Methylhydantoin <=> N-Carbamoylsarcosine. ATP + N-Methylhydantoin + 2 H2O <=> ADP + Orthophosphate + N-Carbamoylsarcosine (R03187, EC 3.5.2.14). Catalysed by N-methylhydantoinase A: hyuA (JCM14722_25940); N-methylhydantoinase B: hyuB (JCM14722_29040).
- L-Glutamate 5-semialdehyde <=> L-Glutamate. L-Glutamate 5-semialdehyde + NAD+ + H2O <=> L-Glutamate + NADH + H+ (R00245, EC 1.2.1.88). Catalysed by RHH-type transcriptional regulator, proline utilization regulon repressor / proline dehydrogenase / delta 1-pyrroline-5-carboxylate dehydrogenase: putA.
- 3'-Phosphoadenylyl sulfate <=> Adenylyl sulfate. 3'-Phosphoadenylyl sulfate + H2O <=> Adenylyl sulfate + Orthophosphate (R00508, EC 3.1.3.7). Catalysed by bifunctional oligoribonuclease and PAP phosphatase NrnA: JCM14722_29450.
- sn-Glycerol 3-phosphate <=> Glycerone phosphate. sn-Glycerol 3-phosphate + NAD+ <=> Glycerone phosphate + NADH + H+ (R00842, EC 1.1.1.94). Catalysed by glycerol-3-phosphate dehydrogenase (NAD(P)+): gpsA (JCM14722_14180).
- sn-Glycerol 3-phosphate <=> Glycerone phosphate. sn-Glycerol 3-phosphate + NADP+ <=> Glycerone phosphate + NADPH + H+ (R00844, EC 1.1.1.94). Catalysed by glycerol-3-phosphate dehydrogenase (NAD(P)+): gpsA.
- sn-Glycerol 3-phosphate <=> Glycerol. ATP + Glycerol <=> ADP + sn-Glycerol 3-phosphate (R00847, EC 2.7.1.30). Catalysed by glycerol kinase: glpK (JCM14722_23000).
- sn-Glycerol 3-phosphate <=> Glycerone phosphate. sn-Glycerol 3-phosphate + FAD <=> Glycerone phosphate + FADH2 (R00848, EC 1.1.5.3). Catalysed by glycerol-3-phosphate dehydrogenase: JCM14722_22960; glycerol-3-phosphate dehydrogenase subunit B: JCM14722_22970.
- sn-Glycerol 3-phosphate <=> 1-Acyl-sn-glycerol 3-phosphate. Acyl phosphate + sn-Glycerol 3-phosphate <=> 1-Acyl-sn-glycerol 3-phosphate + Orthophosphate (R12241, EC 2.3.1.275). Catalysed by acyl phosphate:glycerol-3-phosphate acyltransferase: JCM14722_08140.
- 5-Dehydro-4-deoxy-D-glucuronate <=> (4S)-4,6-Dihydroxy-2,5-dioxohexanoate (R04383, EC 5.3.1.17). Catalysed by 4-deoxy-L-threo-5-hexosulose-uronate ketol-isomerase: kduI (JCM14722_25590).
- CDP-diacylglycerol <=> Phosphatidylglycerophosphate. CDP-diacylglycerol + sn-Glycerol 3-phosphate <=> CMP + Phosphatidylglycerophosphate (R01801, EC 2.7.8.5). Catalysed by CDP-diacylglycerol---glycerol-3-phosphate 3-phosphatidyltransferase: pgsA (JCM14722_00180).
- Phosphatidylglycerophosphate <=> Phosphatidylglycerol. Phosphatidylglycerophosphate + H2O <=> Phosphatidylglycerol + Orthophosphate (R02029, EC 3.1.3.27). Catalysed by phosphatidylglycerophosphatase A: JCM14722_03560.
- D-Glucose 6-phosphate <=> D-Fructose 6-phosphate (R00771, EC 5.3.1.9). Catalysed by glucose-6-phosphate isomerase: pgi.
- Nitroalkane <=> Nitrite. Ethylnitronate + Oxygen + Reduced FMN <=> Acetaldehyde + Nitrite + FMN + H2O (R00025, EC 1.13.12.16). Catalysed by nitronate monooxygenase: JCM14722_31710.
- Trithionate <=> HSO3-. Trithionate + HO- + NAD+ + 2 H2O <=> 3 HSO3- + NADH + H+ (R00295, EC 1.8.1.22). Catalysed by dissimilatory sulfite reductase alpha subunit: dsvA; dissimilatory sulfite reductase beta subunit: dsvB.
- 4-Hydroxy-2-oxoglutarate <=> Glyoxylate. 4-Hydroxy-2-oxoglutarate <=> Pyruvate + Glyoxylate (R00470, EC 4.1.3.42). Catalysed by 2-dehydro-3-deoxyphosphogluconate aldolase / (4S)-4-hydroxy-2-oxoglutarate aldolase: JCM14722_25560.
- L-Asparagine <=> L-Aspartate. L-Asparagine + H2O <=> L-Aspartate + Ammonia (R00485, EC 3.5.1.1). Catalysed by L-asparaginase: ansA (JCM14722_16270).
- L-Asparagine <=> L-Aspartate. ATP + L-Aspartate + L-Glutamine + H2O <=> AMP + Diphosphate + L-Asparagine + L-Glutamate (R00578, EC 6.3.5.4). Catalysed by asparagine synthase (glutamine-hydrolysing): JCM14722_22610.
- ITP <=> IMP. ITP + H2O <=> IMP + Diphosphate (R00720, EC 3.6.1.66). Catalysed by XTP/dITP diphosphohydrolase: JCM14722_15510; nucleoside triphosphate diphosphatase: mazG.
- ITP <=> IDP. ATP + IDP <=> ADP + ITP (R00722, EC 2.7.4.6). Catalysed by nucleoside-diphosphate kinase: ndk.
- Ethanol <=> Acetaldehyde. Ethanol + NAD+ <=> Acetaldehyde + NADH + H+ (R00754, EC 1.1.1.1). Catalysed by alcohol dehydrogenase: JCM14722_03920, JCM14722_31250; alcohol dehydrogenase: JCM14722_31280.
- Butanoylphosphate <=> Butanoyl-CoA. Butanoyl-CoA + Orthophosphate <=> CoA + Butanoylphosphate (R01174, EC 2.3.1.19). Catalysed by phosphate butyryltransferase: ptB (JCM14722_17670).
- O-Acetyl-L-homoserine <=> L-Homocysteine. O-Acetyl-L-homoserine + Hydrogen sulfide <=> L-Homocysteine + Acetate (R01287, EC 2.5.1.49). Catalysed by O-acetylhomoserine (thiol)-lyase: metY-1.
- D-Xylose <=> D-Xylulose (R01432, EC 5.3.1.5). Catalysed by xylose isomerase: xylA2.
- Deoxycytidine <=> dCMP. dCMP + H2O <=> Deoxycytidine + Orthophosphate (R01664, EC 3.1.3.5). Catalysed by 5'/3'-nucleotidase: surE.
- Butanoylphosphate <=> Butanoic acid. ATP + Butanoic acid <=> ADP + Butanoylphosphate (R01688, EC 2.7.2.7). Catalysed by butyrate kinase: buk (JCM14722_17660).
- (R)-S-Lactoylglutathione <=> (R)-Lactate. (R)-S-Lactoylglutathione + H2O <=> Glutathione + (R)-Lactate (R01736, EC 3.1.2.6). Catalysed by hydroxyacylglutathione hydrolase: JCM14722_10840, JCM14722_12660.
- O-Acetyl-L-homoserine <=> L-Homoserine. Acetyl-CoA + L-Homoserine <=> CoA + O-Acetyl-L-homoserine (R01776, EC 2.3.1.31). Catalysed by homoserine O-acetyltransferase/O-succinyltransferase: metX.
- O-Acetyl-L-homoserine <=> L-Homocysteine. O-Acetyl-L-homoserine + Thiosulfate + Thioredoxin + H+ <=> L-Homocysteine + Sulfite + Thioredoxin disulfide + Acetate (R02026). Catalysed by O-acetylhomoserine (thiol)-lyase: metY-1.
- Nicotinamide-beta-riboside <=> Nicotinamide. Nicotinamide-beta-riboside + Orthophosphate <=> Nicotinamide + alpha-D-Ribose 1-phosphate (R02294, EC 2.4.2.1). Catalysed by purine-nucleoside phosphorylase: deoD.
- Nicotinamide-beta-riboside <=> Nicotinamide D-ribonucleotide. Nicotinamide D-ribonucleotide + H2O <=> Nicotinamide-beta-riboside + Orthophosphate (R02323, EC 3.1.3.5). Catalysed by 5'/3'-nucleotidase: surE.
- Nicotinamide D-ribonucleotide <=> NAD+. NAD+ + H2O <=> AMP + Nicotinamide D-ribonucleotide (R00103, EC 3.6.1.9). Catalysed by nucleoside triphosphate diphosphatase: mazG.
- Nicotinamide D-ribonucleotide <=> NAD+. ATP + Nicotinamide D-ribonucleotide <=> Diphosphate + NAD+ (R00137, EC 2.7.7.18). Catalysed by nicotinate-nucleotide adenylyltransferase: nadD.
- Nicotinamide D-ribonucleotide <=> Nicotinate D-ribonucleotide. Nicotinamide D-ribonucleotide + H2O <=> Nicotinate D-ribonucleotide + Ammonia (R02322, EC 3.5.1.42). Catalysed by nicotinamide-nucleotide amidase: JCM14722_14680.
- Deoxycytidine <=> Deoxyuridine. Deoxycytidine + H2O <=> Deoxyuridine + Ammonia (R02485, EC 3.5.4.5). Catalysed by cytidine deaminase: cdd.
- Deoxyuridine <=> dUMP. dUMP + H2O <=> Deoxyuridine + Orthophosphate (R02102, EC 3.1.3.5). Catalysed by 5'/3'-nucleotidase: surE.
- Deoxyuridine <=> Uracil. Deoxyuridine + Orthophosphate <=> Uracil + 2-Deoxy-D-ribose 1-phosphate (R02484, EC 2.4.2.4, 2.4.2.1). Catalysed by thymidine phosphorylase: deoA; purine-nucleoside phosphorylase: deoD.
- beta-D-Fructose 6-phosphate <=> alpha-D-Glucose 6-phosphate. alpha-D-Glucose 6-phosphate <=> beta-D-Fructose 6-phosphate (R02740, EC 5.3.1.9). Catalysed by glucose-6-phosphate isomerase: pgi.
- 2-Deoxy-D-ribose 1-phosphate <=> 2-Deoxy-D-ribose 5-phosphate (R02749, EC 5.4.2.7). Catalysed by phosphopentomutase: deoB.
- 2-Deoxy-D-ribose 5-phosphate <=> D-Glyceraldehyde 3-phosphate. 2-Deoxy-D-ribose 5-phosphate <=> D-Glyceraldehyde 3-phosphate + Acetaldehyde (R01066, EC 4.1.2.4). Catalysed by deoxyribose-phosphate aldolase: deoC (JCM14722_19020).
- 3-Oxoacyl-[acyl-carrier protein] <=> (3R)-3-Hydroxyacyl-[acyl-carrier protein]. (3R)-3-Hydroxyacyl-[acyl-carrier protein] + NADP+ <=> 3-Oxoacyl-[acyl-carrier protein] + NADPH + H+ (R02767, EC 1.1.1.100). Catalysed by 3-oxoacyl-[acyl-carrier protein] reductase: fabG.
- (3R)-3-Hydroxyacyl-[acyl-carrier protein] <=> trans-2,3-Dehydroacyl-[acyl-carrier protein]. (3R)-3-Hydroxyacyl-[acyl-carrier protein] <=> trans-2,3-Dehydroacyl-[acyl-carrier protein] + H2O (R10208, EC 4.2.1.59). Catalysed by 3-hydroxyacyl-[acyl-carrier-protein] dehydratase: fabZ.
- UDP-N-acetylmuramoyl-L-alanine <=> UDP-N-acetylmuramoyl-L-alanyl-D-glutamate. ATP + UDP-N-acetylmuramoyl-L-alanine + D-Glutamate <=> ADP + Orthophosphate + UDP-N-acetylmuramoyl-L-alanyl-D-glutamate (R02783, EC 6.3.2.9). Catalysed by UDP-N-acetylmuramoylalanine--D-glutamate ligase: murD (JCM14722_12410).
- UDP-N-acetylmuramoyl-L-alanyl-gamma-D-glutamyl-L-lysine <=> UDPMurNAc(oyl-L-Ala-D-gamma-Glu-L-Lys-D-Ala-D-Ala). ATP + UDP-N-acetylmuramoyl-L-alanyl-gamma-D-glutamyl-L-lysine + D-Alanyl-D-alanine <=> ADP + Orthophosphate + UDPMurNAc(oyl-L-Ala-D-gamma-Glu-L-Lys-D-Ala-D-Ala) (R04573, EC 6.3.2.10). Catalysed by UDP-N-acetylmuramoyl-tripeptide--D-alanyl-D-alanine ligase: murF.
- UDPMurNAc(oyl-L-Ala-D-gamma-Glu-L-Lys-D-Ala-D-Ala) <=> MurAc(oyl-L-Ala-D-gamma-Glu-L-Lys-D-Ala-D-Ala)-diphospho-undecaprenol. UDPMurNAc(oyl-L-Ala-D-gamma-Glu-L-Lys-D-Ala-D-Ala) + di-trans,poly-cis-Undecaprenyl phosphate <=> UMP + MurAc(oyl-L-Ala-D-gamma-Glu-L-Lys-D-Ala-D-Ala)-diphospho-undecaprenol (R05629, EC 2.7.8.13). Catalysed by phospho-N-acetylmuramoyl-pentapeptide-transferase: mraY.
- MurAc(oyl-L-Ala-D-gamma-Glu-L-Lys-D-Ala-D-Ala)-diphospho-undecaprenol <=> Undecaprenyl-diphospho-N-acetylmuramoyl-(N-acetylglucosamine)-L-alanyl-gamma-D-glutamyl-L-lysyl-D-alanyl-D-alanine. MurAc(oyl-L-Ala-D-gamma-Glu-L-Lys-D-Ala-D-Ala)-diphospho-undecaprenol + UDP-N-acetyl-alpha-D-glucosamine <=> Undecaprenyl-diphospho-N-acetylmuramoyl-(N-acetylglucosamine)-L-alanyl-gamma-D-glutamyl-L-lysyl-D-alanyl-D-alanine + UDP (R05662, EC 2.4.1.227). Catalysed by UDP-N-acetylglucosamine--N-acetylmuramyl-(pentapeptide) pyrophosphoryl-undecaprenol N-acetylglucosamine transferase: murG.
- XTP <=> Xanthosine 5'-phosphate. XTP + H2O <=> Xanthosine 5'-phosphate + Diphosphate (R02720, EC 3.6.1.66). Catalysed by XTP/dITP diphosphohydrolase: JCM14722_15510.
- Pantetheine <=> Pantetheine 4'-phosphate. ATP + Pantetheine <=> ADP + Pantetheine 4'-phosphate (R02971, EC 2.7.1.33). Catalysed by type III pantothenate kinase: coaX.
- UDP-N-acetylmuramoyl-L-alanine <=> UDP-N-acetylmuramate. ATP + UDP-N-acetylmuramate + L-Alanine <=> ADP + Orthophosphate + UDP-N-acetylmuramoyl-L-alanine (R03193, EC 6.3.2.8). Catalysed by UDP-N-acetylmuramate--alanine ligase: murC (JCM14722_12440).
- 2-Carboxy-2,5-dihydro-5-oxofuran-2-acetate <=> 2-Oxo-2,3-dihydrofuran-5-acetate. 2-Carboxy-2,5-dihydro-5-oxofuran-2-acetate <=> 2-Oxo-2,3-dihydrofuran-5-acetate + CO2 (R03470, EC 4.1.1.44). Catalysed by 4-carboxymuconolactone decarboxylase: JCM14722_15230.
- 2',3'-Cyclic AMP <=> 3'-AMP. 2',3'-Cyclic AMP + H2O <=> 3'-AMP (R03537, EC 3.1.4.16). Catalysed by 2',3'-cyclic-nucleotide 2'-phosphodiesterase: JCM14722_21130.
- 3'-AMP <=> Adenosine. 3'-AMP + H2O <=> Adenosine + Orthophosphate (R01562, EC 3.1.3.6). Catalysed by 5'/3'-nucleotidase: surE.
- 2',3'-Cyclic UMP <=> 3'-UMP. 2',3'-Cyclic UMP + H2O <=> 3'-UMP (R03538, EC 3.1.4.16). Catalysed by 2',3'-cyclic-nucleotide 2'-phosphodiesterase: JCM14722_21130.
- 3'-UMP <=> Uridine. 3'-UMP + H2O <=> Uridine + Orthophosphate (R01877, EC 3.1.3.6). Catalysed by 5'/3'-nucleotidase: surE.
- Carbamate <=> Carbamoyl phosphate. ATP + Carbamate <=> ADP + Carbamoyl phosphate (R01395, EC 6.3.5.5). Catalysed by carbamoyl-phosphate synthase large subunit: carB; carbamoyl-phosphate synthase small subunit: carA.
- D-Allose 6-phosphate <=> D-Allulose 6-phosphate (R09030, EC 5.3.1.6). Catalysed by ribose 5-phosphate isomerase B: JCM14722_19540.
- Hydrogen selenide <=> Selenophosphoric acid. ATP + Hydrogen selenide + H2O <=> AMP + Selenophosphoric acid + Orthophosphate (R03595, EC 2.7.9.3). Catalysed by selenide, water dikinase: selD (JCM14722_19300).
- Selenophosphoric acid <=> L-Selenocysteinyl-tRNA(Sec). L-Seryl-tRNA(Sec) + Selenophosphoric acid <=> L-Selenocysteinyl-tRNA(Sec) + Orthophosphate (R08219, EC 2.9.1.1). Catalysed by L-seryl-tRNA(Ser) seleniumtransferase: selA (JCM14722_07230).
- Glutaminyl-tRNA <=> L-Glutamine. ATP + L-Glutamine + tRNA(Gln) <=> AMP + Diphosphate + Glutaminyl-tRNA (R03652, EC 6.1.1.18). Catalysed by glutaminyl-tRNA synthetase: glnS (JCM14722_11750).
- Glutaminyl-tRNA <=> L-Glutamyl-tRNA(Gln). Glutaminyl-tRNA + L-Glutamate + Orthophosphate + ADP <=> L-Glutamyl-tRNA(Gln) + L-Glutamine + ATP + H2O (R03905, EC 6.3.5.7). Catalysed by aspartyl-tRNA(Asn)/glutamyl-tRNA(Gln) amidotransferase subunit A: gatA (JCM14722_27780); aspartyl-tRNA(Asn)/glutamyl-tRNA(Gln) amidotransferase subunit B: gatB (JCM14722_29690); aspartyl-tRNA(Asn)/glutamyl-tRNA(Gln) amidotransferase subunit C: gatC (JCM14722_27770).
- 2',3'-Cyclic CMP <=> 3'-CMP. 2',3'-Cyclic CMP + H2O <=> 3'-CMP (R03929, EC 3.1.4.16). Catalysed by 2',3'-cyclic-nucleotide 2'-phosphodiesterase: JCM14722_21130.
- 3'-CMP <=> Cytidine. 3'-CMP + H2O <=> Cytidine + Orthophosphate (R02370, EC 3.1.3.6). Catalysed by 5'/3'-nucleotidase: surE.
- Selenohomocysteine <=> L-Selenomethionine. Selenohomocysteine + 5-Methyltetrahydropteroyltri-L-glutamate <=> L-Selenomethionine + Tetrahydropteroyltri-L-glutamate (R09365, EC 2.1.1.13). Catalysed by 5-methyltetrahydrofolate--homocysteine methyltransferase: JCM14722_19590.
- L-Selenomethionine <=> Selenomethionyl-tRNA(Met). ATP + L-Selenomethionine + tRNA(Met) <=> AMP + Diphosphate + Selenomethionyl-tRNA(Met) (R04773, EC 6.1.1.10). Catalysed by methionyl-tRNA synthetase: metG (JCM14722_07100).
- 2',3'-Cyclic GMP <=> Guanosine 3'-phosphate. 2',3'-Cyclic GMP + H2O <=> Guanosine 3'-phosphate (R05135, EC 3.1.4.16). Catalysed by 2',3'-cyclic-nucleotide 2'-phosphodiesterase: JCM14722_21130.
- Guanosine 3'-phosphate <=> Guanosine. Guanosine 3'-phosphate + H2O <=> Guanosine + Orthophosphate (R02148, EC 3.1.3.6). Catalysed by 5'/3'-nucleotidase: surE.
- trans-3-Chloroallyl aldehyde <=> trans-3-Chloro-2-propene-1-ol. trans-3-Chloro-2-propene-1-ol + NAD+ <=> trans-3-Chloroallyl aldehyde + NADH + H+ (R05233, EC 1.1.1.1). Catalysed by alcohol dehydrogenase: JCM14722_03920, JCM14722_31250; alcohol dehydrogenase: JCM14722_31280.
- cis-3-Chloroallyl aldehyde <=> cis-3-Chloro-2-propene-1-ol. cis-3-Chloro-2-propene-1-ol + NAD+ <=> cis-3-Chloroallyl aldehyde + NADH + H+ (R05234, EC 1.1.1.1). Catalysed by alcohol dehydrogenase: JCM14722_03920, JCM14722_31250; alcohol dehydrogenase: JCM14722_31280.
- Cobalt-precorrin 3 <=> Cobalt-precorrin 4. Cobalt-precorrin 3 + S-Adenosyl-L-methionine <=> Cobalt-precorrin 4 + S-Adenosyl-L-homocysteine (R05809, EC 2.1.1.131). Catalysed by precorrin-3B C17-methyltransferase / cobalt-factor III methyltransferase: cobJ.
- L-Allothreonine <=> Glycine. L-Allothreonine <=> Glycine + Acetaldehyde (R06171, EC 4.1.2.48). Catalysed by threonine aldolase: ltaE.
- (S)-2-Aminobutanoate <=> 2-Oxobutanoate. (S)-2-Aminobutanoate + 2-Oxoglutarate <=> 2-Oxobutanoate + L-Glutamate (R10991, EC 2.6.1.42). Catalysed by branched-chain amino acid aminotransferase: ilvE, JCM14722_04650.
- Acyl-[acyl-carrier protein] <=> Acyl phosphate. Acyl-[acyl-carrier protein] + Orthophosphate <=> Acyl phosphate + Acyl-carrier protein (R12240, EC 2.3.1.274). Catalysed by phosphate acyltransferase: plsX (JCM14722_12580).
- Acyl-[acyl-carrier protein] + Malonyl-[acyl-carrier protein] <=> 3-Oxoacyl-[acyl-carrier protein] + CO2 + Acyl-carrier protein (R02768, EC 2.3.1.179). Catalysed by 3-oxoacyl-[acyl-carrier-protein] synthase II: fabF.

Other genes on the map
- atpB (JCM14722_19660): ATP synthase subunit a [K02108]
- atpF (JCM14722_20190): ATP synthase subunit b [K02109]
- JCM14722_19670: hypothetical protein [K02110]
- atpA (JCM14722_20170): ATP synthase subunit alpha [K02111; EC 7.1.2.2, 7.2.2.1]
- atpD (JCM14722_20150): ATP synthase subunit beta [K02112; EC 7.1.2.2, 7.2.2.1]
- atpH (JCM14722_20180): ATP synthase subunit delta [K02113]
- atpC (JCM14722_20140): ATP synthase epsilon chain [K02114]
- atpG (JCM14722_20160): ATP synthase gamma chain [K02115]
- JCM14722_25150: cytochrome c oxidase subunit 1 [K02274; EC 7.1.1.9]
- JCM14722_25180: cytochrome c oxidase subunit 2 [K02275; EC 7.1.1.9]
- coxC (JCM14722_25160): cytochrome oxidase subunit III [K02276; EC 7.1.1.9]
- JCM14722_25170: cytochrome-c oxidase [K02277; EC 7.1.1.9]
- JCM14722_05400: heptosyltransferase [K02843; EC 2.4.99.24]
- JCM14722_20120: heptosyltransferase [K02843; EC 2.4.99.24]
- JCM14722_06260: glycosyl transferase [K02844; EC 2.4.1.-]
- JCM14722_12370: penicillin-binding protein [K03587; EC 3.4.16.4]
- JCM14722_07020: penicillin-binding protein [K05366; EC 2.4.99.28, 3.4.16.4]
- JCM14722_20230: penicillin-binding protein [K05515; EC 3.4.16.4]

Modules complete in this genome
- Lysine biosynthesis, DAP aminotransferase pathway, aspartate => lysine (M00527)
- Valine/isoleucine biosynthesis, pyruvate => valine / 2-oxobutanoate => isoleucine (M00019)
- Cysteine biosynthesis, serine => cysteine (M00021)
- Tryptophan biosynthesis, chorismate => tryptophan (M00023)
- Ornithine biosynthesis, glutamate => ornithine (M00028)
- Adenine ribonucleotide biosynthesis, IMP => ADP,ATP (M00049)
- Guanine ribonucleotide biosynthesis, IMP => GDP,GTP (M00050)
- Pyrimidine ribonucleotide biosynthesis, UMP => UDP/UTP,CDP/CTP (M00052)
- beta-Oxidation, acyl-CoA synthesis (M00086)
- CMP-KDO biosynthesis, ribulose-5P => CMP-KDO (M00063)
- ADP-LDmanHep biosynthesis, sedoheptulose-7P => ADP-LDmanHep (M00064)
- Citrate cycle, first carbon oxidation, oxaloacetate => 2-oxoglutarate (M00010)
- Glycolysis, core module involving three-carbon compounds (M00002)
- PRPP biosynthesis, ribose-5P => PRPP (M00005)
- NAD biosynthesis, aspartate => quinolinate => NAD (M00115)
- Pentose phosphate pathway, non-oxidative phase, fructose-6P => ribose-5P (M00007)
- Proline biosynthesis, glutamate => proline (M00015)
- Cytochrome c oxidase, prokaryotes (M00155)
- Glycine cleavage system (M00621)
- Galactose degradation, Leloir pathway, galactose => alpha-D-glucose-1P (M00632)
- UDP-Gal biosynthesis, Gal => UDP-Gal (M00554)
- F-type ATPase, prokaryotes and chloroplasts (M00157)
- Phosphate acetyltransferase-acetate kinase pathway, acetyl-CoA => acetate (M00579)
- Leucine biosynthesis, 2-oxoisovalerate => 2-oxoisocaproate (M00432)
- Dissimilatory sulfate reduction, sulfate => H2S (M00596)
- Pyruvate oxidation, pyruvate => acetyl-CoA (M00307)
- Phosphatidylethanolamine (PE) biosynthesis, PA => PS => PE (M00093)
- Nitrogen fixation, nitrogen => ammonia (M00175)
- Arginine biosynthesis, ornithine => arginine (M00844)
- Heme biosynthesis, archaea, siroheme => heme (M00847)
- dTDP-L-Rha biosynthesis, Glc-1P => dTDP-L-Rha (M00793)
- Lipoic acid biosynthesis, plants and bacteria, octanoyl-ACP => dihydrolipoyl-E2/H (M00881)
- Proline degradation, proline => glutamate (M00970)
- UDP-GlcNAc biosynthesis, prokaryotes, Fru-6P => UDP-GlcNAc (M00909)
- Thiamine salvage pathway, HMP/HET => TMP (M00899)
- Menaquinone biosynthesis, futalosine pathway (M00930)
- UDP-MurNAc biosynthesis, Fru-6P => UDP-MurNAc (M00995)
- GDP-L-Fuc biosynthesis, GDP-Man => GDP-L-Fuc (M01016)
- UDP-GlcA/GalA biosynthesis, UDP-Glc => UDP-GlcA => UDP-GalA (M00999)
- GDP-D-Rha4N biosynthesis, Fru-6P => GDP-D-Rha4N (M01006)
- UDP-Galf biosynthesis, UDP-Glc => UDP-Galf (M01004)
- GDP-Man biosynthesis, Fru-6P => GDP-Man (M01000)

Related pathways
- Glycolysis / Gluconeogenesis; Citrate cycle (TCA cycle); Pentose phosphate pathway; Pentose and glucuronate interconversions; Fructose and mannose metabolism; Galactose metabolism; Ascorbate and aldarate metabolism; Fatty acid biosynthesis; Fatty acid degradation; Ubiquinone and other terpenoid-quinone biosynthesis; Oxidative phosphorylation; Arginine biosynthesis; Purine metabolism; Pyrimidine metabolism; Alanine, aspartate and glutamate metabolism; Glycine, serine and threonine metabolism; Monobactam biosynthesis; Cysteine and methionine metabolism; Valine, leucine and isoleucine degradation; Valine, leucine and isoleucine biosynthesis; Lysine biosynthesis; Lysine degradation; Arginine and proline metabolism; Carbapenem biosynthesis; Histidine metabolism; Tyrosine metabolism; Phenylalanine metabolism; Benzoate degradation; Tryptophan metabolism; Phenylalanine, tyrosine and tryptophan biosynthesis; Novobiocin biosynthesis; beta-Alanine metabolism; Taurine and hypotaurine metabolism; Selenocompound metabolism; Cyanoamino acid metabolism; D-Amino acid metabolism; Starch and sucrose metabolism; Amino sugar and nucleotide sugar metabolism; Streptomycin biosynthesis; Polyketide sugar unit biosynthesis; Acarbose and validamycin biosynthesis; Lipopolysaccharide biosynthesis; O-Antigen nucleotide sugar biosynthesis; Exopolysaccharide biosynthesis; Peptidoglycan biosynthesis; Teichoic acid biosynthesis; Glycerolipid metabolism; Inositol phosphate metabolism; Glycerophospholipid metabolism; Pyruvate metabolism; Chloroalkane and chloroalkene degradation; Naphthalene degradation; Aminobenzoate degradation; Glyoxylate and dicarboxylate metabolism; Nitrotoluene degradation; Propanoate metabolism; Butanoate metabolism; C5-Branched dibasic acid metabolism; One carbon pool by folate; Methane metabolism; Carbon fixation by Calvin cycle; Other carbon fixation pathways; Thiamine metabolism; Riboflavin metabolism; Vitamin B6 metabolism; Nicotinate and nicotinamide metabolism; Pantothenate and CoA biosynthesis; Biotin metabolism; Lipoic acid metabolism; Folate biosynthesis; Porphyrin metabolism; Terpenoid backbone biosynthesis; Nitrogen metabolism; Sulfur metabolism
